S77_minglc_871_04-11-2021 (andreas-wagner-uzh/community-assembly-2022): Phenylalanine metabolism
Organism: an organism or community that the file does not name
7 reactions.
The model file names no subsystems; reactions are grouped by the subsystem or pathway that their identifiers have in BiGG, VMH, KEGG or MetaCyc, so a group may be only a fragment of its pathway.

reaction | equation | compartment | EC | gene rule | PMID
Aldehyde:NADP+ oxidoreductase | H2O + NADP + pacald <=> NADPH + H+ + pac | cytosol | - | - | -
L-Phenylalanine racemase (ATP-hydrolysing) | H2O + ATP + L-Phenylalanine <=> PPi + AMP + D-Phenylalanine | cytosol | - | - | -
2,3-dihydroxycinnamate 1,2-dioxygenase | O2 + dhcinnm => hkntd | cytosol | - | - | -
2-hydroxy-6-ketononotrienedioate hydrolase | H2O + hkntd => fum + op4en | cytosol | - | - | -
S-Adenosyl-L-methionine:caffeoyl-CoA 3-O-methyltransferase | S-Adenosyl-L-methionine + Caffeoyl-CoA => S-Adenosyl-homocysteine + Feruloyl-CoA | cytosol | - | - | -
N-Benzoylglycine amidohydrolase | Glycine + Benzoate => H2O + Hippurate | cytosol | - | - | -
Benzoyl-CoA:glycine N-benzoyltransferase | CoA + Hippurate => Glycine + Benzoyl-CoA | cytosol | - | - | -